A KEGG organism pathway
Organism: Achromobacter xylosoxidans NBRC 15126 = ATCC 27061 (Prokaryotes > Bacteria > Betaproteobacteria > Achromobacter)
Genes are placed on KEGG's reference pathway by orthology. The organism may not use every step.

[Reaction sequence 1]
Step 1: L-Glutamate => gamma-L-Glutamyl-L-cysteine. ATP + L-Glutamate + L-Cysteine <=> ADP + Orthophosphate + gamma-L-Glutamyl-L-cysteine (R00894, EC 6.3.2.2). Catalysed by glutamate---cysteine ligase: AX27061_0469; glutamate---cysteine ligase / carboxylate-amine ligase: AX27061_5714.
Step 2: gamma-L-Glutamyl-L-cysteine => Glutathione. ATP + gamma-L-Glutamyl-L-cysteine + Glycine <=> ADP + Orthophosphate + Glutathione (R00497, EC 6.3.2.3). Catalysed by glutathione synthase: AX27061_2078.

[Further reactions]
- 5-Oxoproline => L-Glutamate. ATP + 5-Oxoproline + 2 H2O <=> ADP + Orthophosphate + L-Glutamate (R00251, EC 3.5.2.9). Catalysed by 5-oxoprolinase (ATP-hydrolysing): AX27061_2686; 5-oxoprolinase (ATP-hydrolysing) subunit A: AX27061_0488, AX27061_0213.
- NADPH + Glutathione disulfide => NADP+ + Glutathione. 2 Glutathione + NADP+ <=> Glutathione disulfide + NADPH + H+ (R00115, EC 1.8.1.7). Catalysed by glutathione reductase (NADPH): AX27061_2189.
- Glutathione => Glutathione disulfide. Hydrogen peroxide + 2 Glutathione <=> Glutathione disulfide + 2 H2O (R00274, EC 1.11.1.9). Catalysed by glutathione peroxidase: AX27061_2543.
- Glutathione => Cys-Gly + L-Glutamate. Glutathione + H2O <=> Cys-Gly + L-Glutamate (R00494, EC 3.4.19.13). Catalysed by gamma-glutamyltranspeptidase / glutathione hydrolase: AX27061_4890, AX27061_5362, AX27061_4538, AX27061_2386, AX27061_0789, AX27061_0935, AX27061_1366.
- Cys-Gly => Glycine + L-Cysteine. Cys-Gly + H2O <=> L-Cysteine + Glycine (R00899, EC 3.4.11.1, 3.4.11.2). Catalysed by leucyl aminopeptidase: AX27061_1480; aminopeptidase N: AX27061_1786.
- Glutathione + L-Amino acid => (5-L-Glutamyl)-L-amino acid + Cys-Gly. Glutathione + L-Amino acid <=> Cys-Gly + (5-L-Glutamyl)-L-amino acid (R01262, EC 2.3.2.2). Catalysed by gamma-glutamyltranspeptidase / glutathione hydrolase: AX27061_4890, AX27061_5362, AX27061_4538, AX27061_2386, AX27061_0789, AX27061_0935, AX27061_1366.
- RX + Glutathione => R-S-Glutathione. RX + Glutathione <=> Halide + R-S-Glutathione (R03522, EC 2.5.1.18). Catalysed by glutathione S-transferase: AX27061_3299, AX27061_4128, AX27061_4140, AX27061_3386, AX27061_4908, AX27061_2921, AX27061_2929, AX27061_4694, AX27061_3246, AX27061_1803, AX27061_2171, AX27061_2771, AX27061_5961, AX27061_5503, AX27061_3978, AX27061_4913.
- R-S-Glutathione => R-S-Cysteinylglycine + L-Glutamate. R-S-Glutathione + H2O <=> R-S-Cysteinylglycine + L-Glutamate (R03916, EC 2.3.2.2). Catalysed by gamma-glutamyltranspeptidase / glutathione hydrolase: AX27061_4890, AX27061_5362, AX27061_4538, AX27061_2386, AX27061_0789, AX27061_0935, AX27061_1366.
- R-S-Cysteinylglycine => S-Substituted L-cysteine + Glycine. R-S-Cysteinylglycine + H2O <=> S-Substituted L-cysteine + Glycine (R04951, EC 3.4.11.1, 3.4.11.2). Catalysed by leucyl aminopeptidase: AX27061_1480; aminopeptidase N: AX27061_1786.
- Glutathione <=> Cys-Gly + 5-Oxoproline (R11861, EC 4.3.2.7). Catalysed by glutathione-specific gamma-glutamylcyclotransferase: AX27061_0834, AX27061_0953.
- Glutathione => Glutathione disulfide. 2 Glutathione + ROOH <=> Glutathione disulfide + H2O + ROH (R12578, EC 1.11.1.27). Catalysed by glutathione-dependent peroxiredoxin: AX27061_2651; glutaredoxin/glutathione-dependent peroxiredoxin: AX27061_4977.
- NADP+ => NADPH. Isocitrate + NADP+ <=> 2-Oxoglutarate + CO2 + NADPH + H+ (R00267, EC 1.1.1.42). Catalysed by isocitrate dehydrogenase: AX27061_2985, AX27061_1226.
- Putrescine => Spermidine. S-Adenosylmethioninamine + Putrescine <=> 5'-Methylthioadenosine + Spermidine (R01920, EC 2.5.1.16). Catalysed by spermidine synthase: AX27061_4621, AX27061_0260, AX27061_3674.
- Cadaverine => Aminopropylcadaverine. S-Adenosylmethioninamine + Cadaverine <=> 5'-Methylthioadenosine + Aminopropylcadaverine (R08359, EC 2.5.1.16). Catalysed by spermidine synthase: AX27061_4621, AX27061_0260, AX27061_3674.

[Compounds on the reference map, across all species]
NADPH; NADP+; Acetyl-CoA; L-Glutamate; Glycine; Glutathione; Ascorbate; L-Ornithine; L-Cysteine; Glutathione disulfide; Putrescine; L-Amino acid; Spermidine; gamma-L-Glutamyl-L-cysteine; Spermine; RX; Cys-Gly; Cadaverine; 5-Oxoproline; Trypanothione; R-S-Glutathione; Trypanothione disulfide; Bis-gamma-glutamylcystine; (5-L-Glutamyl)-L-amino acid; Dehydroascorbate; S-Substituted L-cysteine; S-Substituted N-acetyl-L-cysteine; R-S-Cysteinylglycine; Glutathionylspermidine; Glutathionylspermine; Bis(glutathionyl)spermine; Bis(glutathionyl)spermine disulfide; Aminopropylcadaverine; Glutathionylaminopropylcadaverine; Homotrypanothione; Homotrypanothione disulfide; Tryparedoxin; Tryparedoxin disulfide

Name of this pathway: Glutathione metabolism - Achromobacter xylosoxidans NBRC 15126 = ATCC 27061
KEGG pathway axn00480
Class: Metabolism > Metabolism of other amino acids

[Modules complete in this genome]
- Glutathione biosynthesis, glutamate => glutathione (M00118)

[Related pathways]
- Arginine biosynthesis; Alanine, aspartate and glutamate metabolism; Cysteine and methionine metabolism; Taurine and hypotaurine metabolism; Cyanoamino acid metabolism
